Path2Models BMID000000142667: Isoquinoline alkaloid biosynthesis
Organism: Belliella baltica (strain DSM 15883 / CIP 108006 / LMG 21964 / BA134)
2 reactions and 2 genes.
The model assigns no subsystems; reactions are grouped by the KEGG pathway of their KEGG reaction, so a group may be only a fragment of its pathway. Arrows are two-way because the pipeline did not curate directions.

- 2-oxoglutarate + L-tyrosine zwitterion ⇌ 3-(4-hydroxyphenyl)pyruvate + L-glutamate in the intracellular. L-tyrosine:2-oxoglutarate aminotransferase (EC 2.6.1.1, 2.6.1.5, 2.6.1.57, 2.6.1.9), encoded by Belba_3871 or Belba_2222.
- H(+) + H2O + dioxygen + L-tyrosine zwitterion ⇌ H(+) + NH4(+) + 3-(4-hydroxyphenyl)pyruvate + hydrogen peroxide in the intracellular. L-Tyrosine:oxygen oxidoreductase (deaminating) (EC 1.4.3.2), encoded by Belba_2222 or Belba_3871.